1352.14893 (emmamglass/ProbioticsAndWomensHealth): Pantothenate and CoA biosynthesis
Organism: an organism or community that the file does not name
11 reactions and 8 genes.
The model file names no subsystems; reactions are grouped by the subsystem or pathway that their identifiers have in BiGG, VMH, KEGG or MetaCyc, so a group may be only a fragment of its pathway.
Identifiers like efc:EFAU004_01802 are KEGG genes, often of other species, which seem to stand in for this genome's matching genes.

- 2 Pyruvate + H+ => ALCTT + CO2 in the cytosol. Acetolactate Synthase (EC 2.2.1.6), encoded by efc:EFAU004_01802.
- Pantetheine + ATP <=> Phosphopantetheine + ADP + H+ in the cytosol. ATP:pantothenate 4'-phosphotransferase (EC 2.7.1.33, 2.7.1.34), encoded by efc:EFAU004_00074.
- ATP + Phosphopantetheine => PPi + Dephospho-CoA in the cytosol. Pantetheine-Phosphate Adenylyltransferase (EC 2.7.7.3), encoded by efc:EFAU004_01079.
- Dephospho-CoA + ATP => ADP + CoA + H+ in the cytosol. Dephospho-Coa Kinase (EC 2.7.1.24), encoded by efau:EFAU085_01630.
- N-Pantothenoylcysteine + ATP <=> (R)-4'-Phosphopantothenoyl-L-cysteine + ADP + H+ in the cytosol. ATP:pantothenate 4'-phosphotransferase (EC 2.7.1.33), encoded by efc:EFAU004_00074.
- (R)-4'-Phosphopantothenoyl-L-cysteine + H+ => CO2 + Phosphopantetheine in the cytosol. N-[(R)-4'-Phosphopantothenoyl]-L-cysteine carboxy-lyase (EC 4.1.1.36), encoded by efc:EFAU004_00668.
- Pantoate + NADP <=> 2-Dehydropantoate + NADPH + H+ in the cytosol. (R)-Pantoate:NADP+ 2-oxidoreductase (EC 1.1.1.169), encoded by efc:EFAU004_00628.
- apo-ACP + CoA <=> Adenosine 3-5-bisphosphate + ACP in the cytosol. CoA:apo-[acyl-carrier-protein] pantetheinephosphotransferase (EC 2.7.8.-, 2.7.8.7), encoded by efc:EFAU004_00219.
- H2O [cytosol] + ATP [cytosol] + PAN [extracellular] => ADP [cytosol] + Phosphate [cytosol] + H+ [cytosol] + PAN [cytosol]. ATP:pantothenate 4-phosphotransferase, no gene assigned.
- PAN + ATP <=> 4-phosphopantothenate + ADP + H+ in the cytosol. ATP:pantothenate 4'-phosphotransferase (EC 2.7.1.33), encoded by efc:EFAU004_00074.
- 4-phosphopantothenate + CTP + L-Cysteine => PPi + CMP + 2 H+ + (R)-4'-Phosphopantothenoyl-L-cysteine in the cytosol. (R)-4'-Phosphopantothenate:L-Cysteine Ligase (EC 6.3.2.5), encoded by efau:EFAU085_00617.